One subsystem of EMBL GEMs Moraxella catarrhalis BBH18, a genome-scale metabolic model of Moraxella catarrhalis BBH18: 6 reactions and 2 genes.
The model file names no subsystems; reactions are grouped by the subsystem or pathway that their identifiers have in BiGG, VMH, KEGG or MetaCyc, so a group may be only a fragment of its pathway.

reaction | equation | compartment | EC | gene rule | PMID
4 Hydroxyphenylpyruvateoxygen oxidoreductase | 3-(4-Hydroxyphenyl)pyruvate + O2 -> CO2 + Homogentisate | cytosol | 1.13.11.27 | WP_041786803.1 | -
Homogentisateoxygen 1 2 oxidoreductase  decyclizing | O2 + Homogentisate -> H+ + 4 Maleylacetoacetate | cytosol | 1.13.11.5 | - | -
Maleylacetoacetate isomerase | 4 Maleylacetoacetate -> 4 Fumarylacetoacetate | cytosol | 5.2.1.2 | - | -
Fumarylacetoacetase | H2O + 4 Fumarylacetoacetate -> Acetoacetate + Fumarate + H+ | cytosol | 3.7.1.2 | - | -
2-hydroxyhepta-2,4-diene-1,7-dioate isomerase | 2-Hydroxyhepta-2-4-dienedioate <-> 2-Oxohept-3-ene-1,7-dioate | cytosol | - | WP_003658260.1 | -
2-oxo-hept-3-ene-1,7-dioate hydratase | H2O + 2-Oxohept-3-ene-1,7-dioate -> 2,4-Dihydroxyhept-2-enedioate | cytosol | 4.2.1.- | - | -

Genes: WP_041786803.1, WP_003658260.1

Subsystem: Tyrosine metabolism